# Cardiolipin Biosynthesis CL(16:0/20:5(5Z,8Z,11Z,14Z,17Z)/18:0/18:4(6Z,9Z,12Z,15Z)) (SMP0207595)

Organism: Homo sapiens
Category: Metabolite Pathway / Metabolic

## Reactions among these elements
1. Dihydroxyacetone phosphate + NADH => Glycerol 3-phosphate + NAD; enzyme: Glycerol-3-phosphate dehydrogenase [NAD(+)], cytoplasmic (GPD1)
2. CDP-DG(16:0/20:5(5Z,8Z,11Z,14Z,17Z)) + Glycerol 3-phosphate => PGP(16:0/20:5(5Z,8Z,11Z,14Z,17Z)) + Cytidine monophosphate; enzyme: CDP-diacylglycerol--glycerol-3-phosphate 3-phosphatidyltransferase, mitochondrial
3. LysoPA(16:0/0:0) + Eicosapentaenoyl-CoA => Coenzyme A + PA(16:0/20:5(5Z,8Z,11Z,14Z,17Z)); enzyme: 1-Acyl-sn-glycerol-3-phosphate acyltransferase epsilon

## Proteins
Glycerol-3-phosphate dehydrogenase [NAD(+)], cytoplasmic (GPD1, P21695); 1-Acyl-sn-glycerol-3-phosphate acyltransferase epsilon (AGPAT5, Q9NUQ2); Phosphatidate cytidylyltransferase 2 (CDS2, O95674); CDP-diacylglycerol--glycerol-3-phosphate 3-phosphatidyltransferase, mitochondrial (PGS1, Q32NB8); Phosphatidylglycerophosphatase and protein-tyrosine phosphatase 1 (PTPMT1, Q8WUK0); Cardiolipin synthase (CRLS1, Q9UJA2); Glycerol-3-phosphate acyltransferase

## Genes in the diagram
GPAM

## Metabolites
CDP-DG(16:0/20:5(5Z,8Z,11Z,14Z,17Z)); Coenzyme A; Cytidine monophosphate; Cytidine triphosphate; Dihydroxyacetone phosphate; Eicosapentaenoyl-CoA; Glycerol 3-phosphate; Hydrogen Ion; LysoPA(16:0/0:0); NAD; NADH; PA(16:0/20:5(5Z,8Z,11Z,14Z,17Z)); PG(16:0/16:0); PGP(16:0/20:5(5Z,8Z,11Z,14Z,17Z)); Phosphate; Pyrophosphate; Water

## Description
Cardiolipin (CL) is an important component of the inner mitochondrial membrane where it constitutes about 20% of the total lipid composition. It is essential for the optimal function of numerous enzymes that are involved in mitochondrial energy metabolism (Wikipedia). Cardiolipin biosynthesis occurs mainly in the mitochondria, but there also exists an alternative synthesis route for CDP-diacylglycerol that takes place in the endoplasmic reticulum. This second route may supplement this pathway. All membrane-localized enzymes are coloured dark green in the image. First, dihydroxyacetone phosphate (or glycerone phosphate) from glycolysis is used by the cytosolic enzyme glycerol-3-phosphate dehydrogenase [NAD(+)] to synthesize sn-glycerol 3-phosphate. Second, the mitochondrial outer membrane enzyme glycerol-3-phosphate acyltransferase esterifies an acyl-group to the sn-1 position of sn-glycerol 3-phosphate to form 1-acyl-sn-glycerol 3-phosphate (lysophosphatidic acid or LPA). Third, the enzyme 1-acyl-sn-glycerol-3-phosphate acyltransferase converts LPA into phosphatidic acid (PA or 1,2-diacyl-sn-glycerol 3-phosphate) by esterifying an acyl-group to the sn-2 position of the glycerol backbone. PA is then transferred to the inner mitochondrial membrane to continue cardiolipin synthesis. Fourth, magnesium-dependent phosphatidate cytidylyltransferase catalyzes the conversion of PA into CDP-diacylglycerol. Fifth, CDP-diacylglycerol--glycerol-3-phosphate 3-phosphatidyltransferase synthesizes phosphatidylglycerophosphate (PGP). Sixth, phosphatidylglycerophosphatase and protein-tyrosine phosphatase dephosphorylates PGP to form phosphatidylglycerol (PG). Last, cardiolipin synthase catalyzes the synthesis of cardiolipin by transferring a phosphatidyl group from a second CDP-diacylglycerol to PG. It requires a divalent metal cation cofactor.

## References
PMID 16678169, PMID 21173190, PMID 22409430, PMID 18238778, PMID 16460752, PMID 24549054, PMID 7772607, PMID 14702039, PMID 17974005